Clostridium_perfringens_ATCC_13124_SEED_model (Waschina/gapseqEval): Glycerophospholipid metabolism
Organism: Clostridium perfringens ATCC 13124
8 reactions and 10 genes.
The model file names no subsystems; reactions are grouped by the subsystem or pathway that their identifiers have in BiGG, VMH, KEGG or MetaCyc, so a group may be only a fragment of its pathway.

1. sn-Glycero-3-phosphocholine glycerophosphohydrolase, EC 3.1.4.2, 3.1.4.46
   H2O + Glycerophosphocholine → H+ + Glycerol-3-phosphate + Choline  (cytosol_0)
   Genes: fig|195103.10.peg.2075 or fig|195103.10.peg.403

2. sn-Glycerol-3-phosphate:NADP+ 2-oxidoreductase, EC 1.1.1.94
   NADP + Glycerol-3-phosphate ⇌ NADPH + H+ + Glycerone-phosphate  (cytosol_0)
   Genes: fig|195103.10.peg.1952 or fig|195103.10.peg.1952

3. sn-Glycerol-3-phosphate:NAD+ 2-oxidoreductase, EC 1.1.1.8, 1.1.1.94
   NAD + Glycerol-3-phosphate ⇌ NADH + H+ + Glycerone-phosphate  (cytosol_0)
   Genes: fig|195103.10.peg.1952 or fig|195103.10.peg.1952

4. sn-Glycerol-3-phosphate:(acceptor) 2-oxidoreductase, EC 1.1.5.3, 1.1.99.5
   FAD + H+ + Glycerol-3-phosphate ⇌ Glycerone-phosphate + FADH2  (cytosol_0)
   Genes: fig|195103.10.peg.2755 or fig|195103.10.peg.10 or fig|195103.10.peg.390

5. CTP:sn-glycerol-3-phosphate cytidylyltransferase, EC 2.7.7.39
   Glycerol-3-phosphate + CTP → PPi + CDPglycerol  (cytosol_0)
   Genes: unknown gene

6. CTP:ethanolamine-phosphate cytidylyltransferase, EC 2.7.7.14
   CTP + Phosphoethanolamine ⇌ PPi + CDPethanolamine  (cytosol_0)
   Genes: fig|195103.10.peg.2319

7. sn-Glycero-3-phosphoethanolamine glycerophosphohydrolase, EC 3.1.4.2, 3.1.4.46
   H2O + Glycerophosphoethanolamine → H+ + Glycerol-3-phosphate + Aminoethanol  (cytosol_0)
   Genes: fig|195103.10.peg.403 or fig|195103.10.peg.2075

8. ethanolamine ammonia lyase acetaldehyde forming, EC 4.3.1.7
   Aminoethanol → NH3 + Acetaldehyde  (cytosol_0)
   Genes: fig|195103.10.peg.862 or fig|195103.10.peg.863 or fig|195103.10.peg.1866

Genes: fig|195103.10.peg.862, fig|195103.10.peg.863, fig|195103.10.peg.1866, fig|195103.10.peg.1952, fig|195103.10.peg.2075, fig|195103.10.peg.403, fig|195103.10.peg.2319, fig|195103.10.peg.2755, fig|195103.10.peg.10, fig|195103.10.peg.390